Reactions with no subsystem in an organism or community that the file does not name (part 1 of 2)
Subsystem of bin31.mdl (vicru93/Community-scale-metabolic-modelling-in-AD), a genome-scale metabolic model of an organism or community that the file does not name. It holds 97 reactions and 257 genes.

reaction | equation | compartment | EC | gene rule | PMID
rxn05250_c0: FACOAL160(ISO) | ATP + CoA + fa6 -> PPi + AMP + fa6coa | cytosol | 6.2.1.3 | bin31_SPAdes_re-assembly_contigs.fa_assembly.RAST.CDS.55_mRNA and bin31_SPAdes_re-assembly_contigs.fa_assembly.RAST.CDS.55 and bin31_SPAdes_re-assembly_contigs.fa_assembly.RAST.CDS.294 and bin31_SPAdes_re-assembly_contigs.fa_assembly.RAST.CDS.1030_mRNA and bin31_SPAdes_re-assembly_contigs.fa_assembly.RAST.CDS.294_mRNA and bin31_SPAdes_re-assembly_contigs.fa_assembly.RAST.CDS.1682_mRNA and bin31_SPAdes_re-assembly_contigs.fa_assembly.RAST.CDS.1030 and bin31_SPAdes_re-assembly_contigs.fa_assembly.RAST.CDS.1682 | -
rxn05457_c0: [Acyl-carrier-protein] acetyltransferase | CoA + Myristoyl-ACP <-> Myristoyl-CoA + ACP | cytosol | - | bin31_SPAdes_re-assembly_contigs.fa_assembly.RAST.CDS.2011_mRNA and bin31_SPAdes_re-assembly_contigs.fa_assembly.RAST.CDS.2011 | -
bio1_biomass: GramNegativeBiomass | 0.0121667 DNA + 0.544167 Protein + 0.191167 mRNA + 0.00160004 CoA + 0.00160004 ACP + 0.00160004 NAD + 0.00160004 NADP + 0.00160004 K+ + 0.00160004 Mg + 0.00160004 fe3 + 0.00160004 Ca2+ + 0.00160004 Cl- + 0.00160004 Co2+ + 0.00160004 Cu2+ + 0.00160004 FAD + 0.00160004 Fe2+ + 0.00160004 Mn2+ + 0.00160004 Sulfate + 0.00160004 Zn2+ + 0.00160004 Pyridoxal phosphate + 0.00160004 Riboflavin + 0.00160004 S-Adenosyl-L-methionine + 0.00160004 10-Formyltetrahydrofolate + 0.00160004 Tetrahydrofolate + 0.00160004 5-Methyltetrahydrofolate + 0.00160004 GSH + 0.00160004 Heme + 0.00160004 Siroheme + 0.00160004 Spermidine + 0.00160004 Putrescine + 0.00160004 TPP + 0.00160004 Ubiquinone-8 + 0.00160004 2-Demethylmenaquinone 8 + 0.00160004 Menaquinone 8 + 0.00160004 Calomide + 0.0248035 Stearoylcardiolipin (B. subtilis) + 0.0248035 Phosphatidylglycerol dioctadecanoyl + 0.0248035 phosphatidylethanolamine dioctadecanoyl + 0.0320793 Lauroyl-KDO2-lipid IV(A) + 0.0320793 Bactoprenyl diphosphate + 0.0320793 Peptidoglycan polymer (n subunits) + 40 ATP + 40 H2O -> 0.00160004 apo-ACP + 39.9984 Phosphate + 0.00160004 Dimethylbenzimidazole + 0.00160004 Cobinamide + 0.0320793 Peptidoglycan polymer (n-1 subunits) + 40 ADP + 40 H+ + Biomass | cytosol | - | - | -
rxn10199_c0: Peptidoglycan subunit synthesis | Undecaprenyl-diphospho-N-acetylmuramoyl--N-acetylglucosamine-L-ala-D-glu-meso-2-6-diaminopimeloyl-D-ala-D-ala + Peptidoglycan polymer (n-1 subunits) <-> Bactoprenyl diphosphate + Peptidoglycan polymer (n subunits) | cytosol | - | bin31_SPAdes_re-assembly_contigs.fa_assembly.RAST.CDS.391 | -
rxn10225_c0: isohexadecanoyl-phosphatidate cytidylyltransferase | CTP + 1,2-diisohexadecanoyl-sn-glycerol 3-phosphate -> PPi + H+ + CDP-1,2-diisohexadecanoylglycerol | cytosol | 2.7.7.41 | bin31_SPAdes_re-assembly_contigs.fa_assembly.RAST.CDS.1252 and bin31_SPAdes_re-assembly_contigs.fa_assembly.RAST.CDS.1252_mRNA | -
rxn10231_c0: isohexadecanoyl-CDPdiacylglycerol-serine O-phosphatidyltransferase | L-Serine + CDP-1,2-diisohexadecanoylglycerol -> CMP + 2 H+ + Diisohexadecanoylphosphatidylserine | cytosol | 2.7.8.8 | bin31_SPAdes_re-assembly_contigs.fa_assembly.RAST.CDS.658 and bin31_SPAdes_re-assembly_contigs.fa_assembly.RAST.CDS.658_mRNA | -
rxn10237_c0: isohexadecanoyl-phosphatidylserine decarboxylase | 2 H+ + Diisohexadecanoylphosphatidylserine -> CO2 + Diisohexadecanoylphosphatidylethanolamine | cytosol | 4.1.1.65 | bin31_SPAdes_re-assembly_contigs.fa_assembly.RAST.CDS.1253_mRNA and bin31_SPAdes_re-assembly_contigs.fa_assembly.RAST.CDS.1253 | -
rxn12846_c0: Gly-Phe aminopeptidase | H2O + Gly-Phe <-> Glycine + L-Phenylalanine | cytosol | 3.4.11.2 | (bin31_SPAdes_re-assembly_contigs.fa_assembly.RAST.CDS.515_mRNA and bin31_SPAdes_re-assembly_contigs.fa_assembly.RAST.CDS.515) or bin31_SPAdes_re-assembly_contigs.fa_assembly.RAST.CDS.913 or bin31_SPAdes_re-assembly_contigs.fa_assembly.RAST.CDS.913 | -
rxn12641_c0: aminopeptidase | H2O + L-alanylglycine <-> Glycine + L-Alanine | cytosol | 3.4.13.18 | (bin31_SPAdes_re-assembly_contigs.fa_assembly.RAST.CDS.515_mRNA and bin31_SPAdes_re-assembly_contigs.fa_assembly.RAST.CDS.515) or bin31_SPAdes_re-assembly_contigs.fa_assembly.RAST.CDS.913 or bin31_SPAdes_re-assembly_contigs.fa_assembly.RAST.CDS.913 | -
rxn12847_c0: Gly-Try aminopeptidase | H2O + Gly-Tyr <-> Glycine + L-Tyrosine | cytosol | 3.4.11.2 | (bin31_SPAdes_re-assembly_contigs.fa_assembly.RAST.CDS.515_mRNA and bin31_SPAdes_re-assembly_contigs.fa_assembly.RAST.CDS.515) or bin31_SPAdes_re-assembly_contigs.fa_assembly.RAST.CDS.913 or bin31_SPAdes_re-assembly_contigs.fa_assembly.RAST.CDS.913 | -
rxn12646_c0: aminopeptidase | H2O + Gly-Gln <-> Glycine + L-Glutamine | cytosol | 3.4.13.18 | (bin31_SPAdes_re-assembly_contigs.fa_assembly.RAST.CDS.515_mRNA and bin31_SPAdes_re-assembly_contigs.fa_assembly.RAST.CDS.515) or bin31_SPAdes_re-assembly_contigs.fa_assembly.RAST.CDS.913 or bin31_SPAdes_re-assembly_contigs.fa_assembly.RAST.CDS.913 | -
rxn12844_c0: Gly-Cys aminopeptidase | H2O + Gly-Cys <-> Glycine + L-Cysteine | cytosol | 3.4.11.2 | (bin31_SPAdes_re-assembly_contigs.fa_assembly.RAST.CDS.515_mRNA and bin31_SPAdes_re-assembly_contigs.fa_assembly.RAST.CDS.515) or bin31_SPAdes_re-assembly_contigs.fa_assembly.RAST.CDS.913 or bin31_SPAdes_re-assembly_contigs.fa_assembly.RAST.CDS.913 | -
rxn05296_c0: Protein synthesis (B. subtilis) | 0.388589 L-Glutamate + 27.685 H2O + 35.595 ATP + 0.904338 Glycine + 0.759012 L-Alanine + 0.506271 L-Lysine + 0.356206 L-Aspartate + 0.437557 L-Arginine + 0.388589 L-Glutamine + 0.318295 L-Serine + 0.226677 L-Methionine + 0.0837204 L-Tryptophan + 0.274066 L-Phenylalanine + 0.21404 L-Tyrosine + 0.135058 L-Cysteine + 0.665814 L-Leucine + 0.140587 L-Histidine + 0.326983 L-Proline + 0.356206 L-Asparagine + 0.624744 L-Valine + 0.374372 L-Threonine + 0.428869 L-Isoleucine -> Protein + 35.595 ADP + 35.595 Phosphate + 35.595 H+ | cytosol | - | bin31_SPAdes_re-assembly_contigs.fa_assembly.RAST.CDS.521 and bin31_SPAdes_re-assembly_contigs.fa_assembly.RAST.CDS.1144 and bin31_SPAdes_re-assembly_contigs.fa_assembly.RAST.CDS.1576_mRNA and bin31_SPAdes_re-assembly_contigs.fa_assembly.RAST.CDS.2120_mRNA and bin31_SPAdes_re-assembly_contigs.fa_assembly.RAST.CDS.561 and bin31_SPAdes_re-assembly_contigs.fa_assembly.RAST.CDS.2176 and bin31_SPAdes_re-assembly_contigs.fa_assembly.RAST.CDS.498 and bin31_SPAdes_re-assembly_contigs.fa_assembly.RAST.CDS.2404_mRNA and bin31_SPAdes_re-assembly_contigs.fa_assembly.RAST.CDS.2123 and bin31_SPAdes_re-assembly_contigs.fa_assembly.RAST.CDS.463 and bin31_SPAdes_re-assembly_contigs.fa_assembly.RAST.CDS.1723 and bin31_SPAdes_re-assembly_contigs.fa_assembly.RAST.CDS.527 and bin31_SPAdes_re-assembly_contigs.fa_assembly.RAST.CDS.2174_mRNA and bin31_SPAdes_re-assembly_contigs.fa_assembly.RAST.CDS.524 and bin31_SPAdes_re-assembly_contigs.fa_assembly.RAST.CDS.1558 and bin31_SPAdes_re-assembly_contigs.fa_assembly.RAST.CDS.1278 and bin31_SPAdes_re-assembly_contigs.fa_assembly.RAST.CDS.2229 and bin31_SPAdes_re-assembly_contigs.fa_assembly.RAST.CDS.2126 and bin31_SPAdes_re-assembly_contigs.fa_assembly.RAST.CDS.1279 and bin31_SPAdes_re-assembly_contigs.fa_assembly.RAST.CDS.519_mRNA and bin31_SPAdes_re-assembly_contigs.fa_assembly.RAST.CDS.496 and bin31_SPAdes_re-assembly_contigs.fa_assembly.RAST.CDS.1718 and bin31_SPAdes_re-assembly_contigs.fa_assembly.RAST.CDS.1727_mRNA and bin31_SPAdes_re-assembly_contigs.fa_assembly.RAST.CDS.517_mRNA and bin31_SPAdes_re-assembly_contigs.fa_assembly.RAST.CDS.2125_mRNA and bin31_SPAdes_re-assembly_contigs.fa_assembly.RAST.CDS.2122_mRNA and bin31_SPAdes_re-assembly_contigs.fa_assembly.RAST.CDS.1719_mRNA and bin31_SPAdes_re-assembly_contigs.fa_assembly.RAST.CDS.172_mRNA and bin31_SPAdes_re-assembly_contigs.fa_assembly.RAST.CDS.1142 and bin31_SPAdes_re-assembly_contigs.fa_assembly.RAST.CDS.520_mRNA and bin31_SPAdes_re-assembly_contigs.fa_assembly.RAST.CDS.2123_mRNA and bin31_SPAdes_re-assembly_contigs.fa_assembly.RAST.CDS.1276 and bin31_SPAdes_re-assembly_contigs.fa_assembly.RAST.CDS.2230_mRNA and bin31_SPAdes_re-assembly_contigs.fa_assembly.RAST.CDS.1143 and bin31_SPAdes_re-assembly_contigs.fa_assembly.RAST.CDS.326 and bin31_SPAdes_re-assembly_contigs.fa_assembly.RAST.CDS.2231 and bin31_SPAdes_re-assembly_contigs.fa_assembly.RAST.CDS.2404 and bin31_SPAdes_re-assembly_contigs.fa_assembly.RAST.CDS.1550_mRNA and bin31_SPAdes_re-assembly_contigs.fa_assembly.RAST.CDS.508 and bin31_SPAdes_re-assembly_contigs.fa_assembly.RAST.CDS.1845 and bin31_SPAdes_re-assembly_contigs.fa_assembly.RAST.CDS.510 and bin31_SPAdes_re-assembly_contigs.fa_assembly.RAST.CDS.462_mRNA and bin31_SPAdes_re-assembly_contigs.fa_assembly.RAST.CDS.1718_mRNA and bin31_SPAdes_re-assembly_contigs.fa_assembly.RAST.CDS.2152 and bin31_SPAdes_re-assembly_contigs.fa_assembly.RAST.CDS.520 and bin31_SPAdes_re-assembly_contigs.fa_assembly.RAST.CDS.740_mRNA and bin31_SPAdes_re-assembly_contigs.fa_assembly.RAST.CDS.2121_mRNA and bin31_SPAdes_re-assembly_contigs.fa_assembly.RAST.CDS.462 and bin31_SPAdes_re-assembly_contigs.fa_assembly.RAST.CDS.1115_mRNA and bin31_SPAdes_re-assembly_contigs.fa_assembly.RAST.CDS.526 and bin31_SPAdes_re-assembly_contigs.fa_assembly.RAST.CDS.802 and bin31_SPAdes_re-assembly_contigs.fa_assembly.RAST.CDS.1723_mRNA and bin31_SPAdes_re-assembly_contigs.fa_assembly.RAST.CDS.2124 and bin31_SPAdes_re-assembly_contigs.fa_assembly.RAST.CDS.522 and bin31_SPAdes_re-assembly_contigs.fa_assembly.RAST.CDS.1862_mRNA and bin31_SPAdes_re-assembly_contigs.fa_assembly.RAST.CDS.1115 and bin31_SPAdes_re-assembly_contigs.fa_assembly.RAST.CDS.464_mRNA and bin31_SPAdes_re-assembly_contigs.fa_assembly.RAST.CDS.2177_mRNA and bin31_SPAdes_re-assembly_contigs.fa_assembly.RAST.CDS.464 and bin31_SPAdes_re-assembly_contigs.fa_assembly.RAST.CDS.1279_mRNA and bin31_SPAdes_re-assembly_contigs.fa_assembly.RAST.CDS.248_mRNA and bin31_SPAdes_re-assembly_contigs.fa_assembly.RAST.CDS.529 and bin31_SPAdes_re-assembly_contigs.fa_assembly.RAST.CDS.2121 and bin31_SPAdes_re-assembly_contigs.fa_assembly.RAST.CDS.1154 and bin31_SPAdes_re-assembly_contigs.fa_assembly.RAST.CDS.519 and bin31_SPAdes_re-assembly_contigs.fa_assembly.RAST.CDS.2230 and bin31_SPAdes_re-assembly_contigs.fa_assembly.RAST.CDS.517 and bin31_SPAdes_re-assembly_contigs.fa_assembly.RAST.CDS.521_mRNA and bin31_SPAdes_re-assembly_contigs.fa_assembly.RAST.CDS.852 and bin31_SPAdes_re-assembly_contigs.fa_assembly.RAST.CDS.2126_mRNA and bin31_SPAdes_re-assembly_contigs.fa_assembly.RAST.CDS.522_mRNA and bin31_SPAdes_re-assembly_contigs.fa_assembly.RAST.CDS.1287_mRNA and bin31_SPAdes_re-assembly_contigs.fa_assembly.RAST.CDS.1141_mRNA and bin31_SPAdes_re-assembly_contigs.fa_assembly.RAST.CDS.1143_mRNA and bin31_SPAdes_re-assembly_contigs.fa_assembly.RAST.CDS.526_mRNA and bin31_SPAdes_re-assembly_contigs.fa_assembly.RAST.CDS.757_mRNA and bin31_SPAdes_re-assembly_contigs.fa_assembly.RAST.CDS.529_mRNA and bin31_SPAdes_re-assembly_contigs.fa_assembly.RAST.CDS.513 and bin31_SPAdes_re-assembly_contigs.fa_assembly.RAST.CDS.1284 and bin31_SPAdes_re-assembly_contigs.fa_assembly.RAST.CDS.780_mRNA and bin31_SPAdes_re-assembly_contigs.fa_assembly.RAST.CDS.2125 and bin31_SPAdes_re-assembly_contigs.fa_assembly.RAST.CDS.1130_mRNA and bin31_SPAdes_re-assembly_contigs.fa_assembly.RAST.CDS.2174 and bin31_SPAdes_re-assembly_contigs.fa_assembly.RAST.CDS.518 and bin31_SPAdes_re-assembly_contigs.fa_assembly.RAST.CDS.326_mRNA and bin31_SPAdes_re-assembly_contigs.fa_assembly.RAST.CDS.1526_mRNA and bin31_SPAdes_re-assembly_contigs.fa_assembly.RAST.CDS.527_mRNA and bin31_SPAdes_re-assembly_contigs.fa_assembly.RAST.CDS.1550 and bin31_SPAdes_re-assembly_contigs.fa_assembly.RAST.CDS.496_mRNA and bin31_SPAdes_re-assembly_contigs.fa_assembly.RAST.CDS.1130 and bin31_SPAdes_re-assembly_contigs.fa_assembly.RAST.CDS.523 and bin31_SPAdes_re-assembly_contigs.fa_assembly.RAST.CDS.2177 and bin31_SPAdes_re-assembly_contigs.fa_assembly.RAST.CDS.804 and bin31_SPAdes_re-assembly_contigs.fa_assembly.RAST.CDS.804_mRNA and bin31_SPAdes_re-assembly_contigs.fa_assembly.RAST.CDS.518_mRNA and bin31_SPAdes_re-assembly_contigs.fa_assembly.RAST.CDS.757 and bin31_SPAdes_re-assembly_contigs.fa_assembly.RAST.CDS.1845_mRNA and bin31_SPAdes_re-assembly_contigs.fa_assembly.RAST.CDS.1278_mRNA and bin31_SPAdes_re-assembly_contigs.fa_assembly.RAST.CDS.802_mRNA and bin31_SPAdes_re-assembly_contigs.fa_assembly.RAST.CDS.511_mRNA and bin31_SPAdes_re-assembly_contigs.fa_assembly.RAST.CDS.561_mRNA and bin31_SPAdes_re-assembly_contigs.fa_assembly.RAST.CDS.857 and bin31_SPAdes_re-assembly_contigs.fa_assembly.RAST.CDS.2122 and bin31_SPAdes_re-assembly_contigs.fa_assembly.RAST.CDS.1142_mRNA and bin31_SPAdes_re-assembly_contigs.fa_assembly.RAST.CDS.2231_mRNA and bin31_SPAdes_re-assembly_contigs.fa_assembly.RAST.CDS.525 and bin31_SPAdes_re-assembly_contigs.fa_assembly.RAST.CDS.2124_mRNA and bin31_SPAdes_re-assembly_contigs.fa_assembly.RAST.CDS.780 and bin31_SPAdes_re-assembly_contigs.fa_assembly.RAST.CDS.896 and bin31_SPAdes_re-assembly_contigs.fa_assembly.RAST.CDS.2229_mRNA and bin31_SPAdes_re-assembly_contigs.fa_assembly.RAST.CDS.1141 and bin31_SPAdes_re-assembly_contigs.fa_assembly.RAST.CDS.1576 and bin31_SPAdes_re-assembly_contigs.fa_assembly.RAST.CDS.525_mRNA and bin31_SPAdes_re-assembly_contigs.fa_assembly.RAST.CDS.172 and bin31_SPAdes_re-assembly_contigs.fa_assembly.RAST.CDS.1276_mRNA and bin31_SPAdes_re-assembly_contigs.fa_assembly.RAST.CDS.1727 and bin31_SPAdes_re-assembly_contigs.fa_assembly.RAST.CDS.1154_mRNA and bin31_SPAdes_re-assembly_contigs.fa_assembly.RAST.CDS.896_mRNA and bin31_SPAdes_re-assembly_contigs.fa_assembly.RAST.CDS.1526 and bin31_SPAdes_re-assembly_contigs.fa_assembly.RAST.CDS.512 and bin31_SPAdes_re-assembly_contigs.fa_assembly.RAST.CDS.1558_mRNA and bin31_SPAdes_re-assembly_contigs.fa_assembly.RAST.CDS.1862 and bin31_SPAdes_re-assembly_contigs.fa_assembly.RAST.CDS.1719 and bin31_SPAdes_re-assembly_contigs.fa_assembly.RAST.CDS.248 and bin31_SPAdes_re-assembly_contigs.fa_assembly.RAST.CDS.508_mRNA and bin31_SPAdes_re-assembly_contigs.fa_assembly.RAST.CDS.2176_mRNA and bin31_SPAdes_re-assembly_contigs.fa_assembly.RAST.CDS.498_mRNA and bin31_SPAdes_re-assembly_contigs.fa_assembly.RAST.CDS.524_mRNA and bin31_SPAdes_re-assembly_contigs.fa_assembly.RAST.CDS.2152_mRNA and bin31_SPAdes_re-assembly_contigs.fa_assembly.RAST.CDS.1144_mRNA and bin31_SPAdes_re-assembly_contigs.fa_assembly.RAST.CDS.2120 and bin31_SPAdes_re-assembly_contigs.fa_assembly.RAST.CDS.511 and bin31_SPAdes_re-assembly_contigs.fa_assembly.RAST.CDS.740 and bin31_SPAdes_re-assembly_contigs.fa_assembly.RAST.CDS.512_mRNA and bin31_SPAdes_re-assembly_contigs.fa_assembly.RAST.CDS.1287 and bin31_SPAdes_re-assembly_contigs.fa_assembly.RAST.CDS.1283 | -
rxn12845_c0: Gly-Leu aminopeptidase | H2O + Gly-Leu <-> Glycine + L-Leucine | cytosol | 3.4.11.2 | (bin31_SPAdes_re-assembly_contigs.fa_assembly.RAST.CDS.515_mRNA and bin31_SPAdes_re-assembly_contigs.fa_assembly.RAST.CDS.515) or bin31_SPAdes_re-assembly_contigs.fa_assembly.RAST.CDS.913 or bin31_SPAdes_re-assembly_contigs.fa_assembly.RAST.CDS.913 | -
rxn12635_c0: aminopeptidase | H2O + Gly-Met <-> Glycine + L-Methionine | cytosol | 3.4.13.18 | (bin31_SPAdes_re-assembly_contigs.fa_assembly.RAST.CDS.515_mRNA and bin31_SPAdes_re-assembly_contigs.fa_assembly.RAST.CDS.515) or bin31_SPAdes_re-assembly_contigs.fa_assembly.RAST.CDS.913 or bin31_SPAdes_re-assembly_contigs.fa_assembly.RAST.CDS.913 | -
rxn12645_c0: methionyl aminopeptidase | H2O + gly-asn-L <-> Glycine + L-Asparagine | cytosol | - | (bin31_SPAdes_re-assembly_contigs.fa_assembly.RAST.CDS.515_mRNA and bin31_SPAdes_re-assembly_contigs.fa_assembly.RAST.CDS.515) or bin31_SPAdes_re-assembly_contigs.fa_assembly.RAST.CDS.913 or bin31_SPAdes_re-assembly_contigs.fa_assembly.RAST.CDS.913 | -
rxn12636_c0: methionyl aminopeptidase | H2O + H+ + met-L-ala-L <-> L-Alanine + L-Methionine | cytosol | - | (bin31_SPAdes_re-assembly_contigs.fa_assembly.RAST.CDS.515_mRNA and bin31_SPAdes_re-assembly_contigs.fa_assembly.RAST.CDS.515) or bin31_SPAdes_re-assembly_contigs.fa_assembly.RAST.CDS.913 or bin31_SPAdes_re-assembly_contigs.fa_assembly.RAST.CDS.913 | -
rxn12644_c0: methionyl aminopeptidase | H2O + ala-L-Thr-L <-> L-Alanine + L-Threonine | cytosol | - | (bin31_SPAdes_re-assembly_contigs.fa_assembly.RAST.CDS.515_mRNA and bin31_SPAdes_re-assembly_contigs.fa_assembly.RAST.CDS.515) or bin31_SPAdes_re-assembly_contigs.fa_assembly.RAST.CDS.913 or bin31_SPAdes_re-assembly_contigs.fa_assembly.RAST.CDS.913 | -
rxn12640_c0: methionyl aminopeptidase | H2O + ala-L-glu-L <-> L-Glutamate + L-Alanine | cytosol | - | (bin31_SPAdes_re-assembly_contigs.fa_assembly.RAST.CDS.515_mRNA and bin31_SPAdes_re-assembly_contigs.fa_assembly.RAST.CDS.515) or bin31_SPAdes_re-assembly_contigs.fa_assembly.RAST.CDS.913 or bin31_SPAdes_re-assembly_contigs.fa_assembly.RAST.CDS.913 | -
rxn01210_c0: 10-Formyltetrahydrofolate:L-glutamate ligase (ADP-forming) | ATP + L-Glutamate + 10-Formyltetrahydrofolate -> ADP + Phosphate + H+ + 10-Formyl-THF-L-glutamate | cytosol | 6.3.2.17, 6.3.2.12 | bin31_SPAdes_re-assembly_contigs.fa_assembly.RAST.CDS.1807 | -
rxn12633_c0: aminopeptidase | H2O + ala-L-asp-L <-> L-Alanine + L-Aspartate | cytosol | 3.4.13.18 | (bin31_SPAdes_re-assembly_contigs.fa_assembly.RAST.CDS.515_mRNA and bin31_SPAdes_re-assembly_contigs.fa_assembly.RAST.CDS.515) or bin31_SPAdes_re-assembly_contigs.fa_assembly.RAST.CDS.913 or bin31_SPAdes_re-assembly_contigs.fa_assembly.RAST.CDS.913 | -
rxn12642_c0: aminopeptidase | H2O + Ala-His <-> L-Alanine + L-Histidine | cytosol | 3.4.13.18 | (bin31_SPAdes_re-assembly_contigs.fa_assembly.RAST.CDS.515_mRNA and bin31_SPAdes_re-assembly_contigs.fa_assembly.RAST.CDS.515) or bin31_SPAdes_re-assembly_contigs.fa_assembly.RAST.CDS.913 or bin31_SPAdes_re-assembly_contigs.fa_assembly.RAST.CDS.913 | -
rxn05401_c0: 13-methyl-3-oxo-tetra-decanoyl-ACP:NADP+ oxidoreductase | NADPH + H+ + 13-methyl-3-oxo-tetra-decanoyl-ACP <-> NADP + 13-methyl-3-hydroxy-tetra-decanoyl-ACP | cytosol | 1.1.1.0 | bin31_SPAdes_re-assembly_contigs.fa_assembly.RAST.CDS.2073_mRNA and bin31_SPAdes_re-assembly_contigs.fa_assembly.RAST.CDS.2073 | -
rxn05418_c0: 8-methyl-3-oxo-nonanoyl-ACP:NADP+ oxidoreductase | NADPH + H+ + 8-methyl-3-oxo-nonanoyl-ACP <-> NADP + 8-methyl-3-hydroxy-nonanoyl-ACP | cytosol | 1.1.1.0 | bin31_SPAdes_re-assembly_contigs.fa_assembly.RAST.CDS.2073_mRNA and bin31_SPAdes_re-assembly_contigs.fa_assembly.RAST.CDS.2073 | -
rxn10060_c0: NAD kinase (dTTP) | NAD + TTP -> NADP + H+ + dTDP | cytosol | 2.7.1.23 | bin31_SPAdes_re-assembly_contigs.fa_assembly.RAST.CDS.1971 and bin31_SPAdes_re-assembly_contigs.fa_assembly.RAST.CDS.1971_mRNA | -
rxn12638_c0: methionyl aminopeptidase | H2O + gly-pro-L -> Glycine + L-Proline | cytosol | - | (bin31_SPAdes_re-assembly_contigs.fa_assembly.RAST.CDS.515_mRNA and bin31_SPAdes_re-assembly_contigs.fa_assembly.RAST.CDS.515) or bin31_SPAdes_re-assembly_contigs.fa_assembly.RAST.CDS.913 or bin31_SPAdes_re-assembly_contigs.fa_assembly.RAST.CDS.913 | -
rxn05248_c0: FACOAL150(anteiso) | ATP + CoA + fa4 -> PPi + AMP + fa4coa | cytosol | 6.2.1.3 | bin31_SPAdes_re-assembly_contigs.fa_assembly.RAST.CDS.55_mRNA and bin31_SPAdes_re-assembly_contigs.fa_assembly.RAST.CDS.55 and bin31_SPAdes_re-assembly_contigs.fa_assembly.RAST.CDS.294 and bin31_SPAdes_re-assembly_contigs.fa_assembly.RAST.CDS.1030_mRNA and bin31_SPAdes_re-assembly_contigs.fa_assembly.RAST.CDS.294_mRNA and bin31_SPAdes_re-assembly_contigs.fa_assembly.RAST.CDS.1682_mRNA and bin31_SPAdes_re-assembly_contigs.fa_assembly.RAST.CDS.1030 and bin31_SPAdes_re-assembly_contigs.fa_assembly.RAST.CDS.1682 | -
rxn10222_c0: isotetradecanoyl-phosphatidate cytidylyltransferase | CTP + 1,2-diisotetradecanoyl-sn-glycerol 3-phosphate -> PPi + H+ + CDP-1,2-diisotetradecanoylglycerol | cytosol | 2.7.7.41 | bin31_SPAdes_re-assembly_contigs.fa_assembly.RAST.CDS.1252 and bin31_SPAdes_re-assembly_contigs.fa_assembly.RAST.CDS.1252_mRNA | -
rxn10228_c0: isotetradecanoyl-CDPdiacylglycerol-serine O-phosphatidyltransferase | L-Serine + CDP-1,2-diisotetradecanoylglycerol -> CMP + 2 H+ + Diisotetradecanoylphosphatidylserine | cytosol | 2.7.8.8 | bin31_SPAdes_re-assembly_contigs.fa_assembly.RAST.CDS.658 and bin31_SPAdes_re-assembly_contigs.fa_assembly.RAST.CDS.658_mRNA | -
rxn10234_c0: isotetradecanoyl-phosphatidylserine decarboxylase | 2 H+ + Diisotetradecanoylphosphatidylserine -> CO2 + Diisotetradecanoylphosphatidylethanolamine | cytosol | 4.1.1.65 | bin31_SPAdes_re-assembly_contigs.fa_assembly.RAST.CDS.1253_mRNA and bin31_SPAdes_re-assembly_contigs.fa_assembly.RAST.CDS.1253 | -
rxn05410_c0: 4-methyl-3-oxo-pentanoyl-ACP:NADP+ oxidoreductase | NADPH + H+ + 4-methyl-3-oxo-pentanoyl-ACP <-> NADP + 4-methyl-3-hydroxy-pentanoyl-ACP | cytosol | 1.1.1.0 | bin31_SPAdes_re-assembly_contigs.fa_assembly.RAST.CDS.2073_mRNA and bin31_SPAdes_re-assembly_contigs.fa_assembly.RAST.CDS.2073 | -
rxn05422_c0: 10-methyl-3-oxo-undecanoyl-ACP:NADP+ oxidoreductase | NADPH + H+ + 10-methyl-3-oxo-undecanoyl-ACP <-> NADP + 10-methyl-3-hydroxy-undecanoyl-ACP | cytosol | 1.1.1.0 | bin31_SPAdes_re-assembly_contigs.fa_assembly.RAST.CDS.2073_mRNA and bin31_SPAdes_re-assembly_contigs.fa_assembly.RAST.CDS.2073 | -
rxn05385_c0: 5-methyl-3-oxo-hexanoyl-ACP:NADP+ oxidoreductase | NADPH + H+ + 5-methyl-3-oxo-hexanoyl-ACP <-> NADP + 5-methyl-3-hydroxy-hexanoyl-ACP | cytosol | 1.1.1.0 | bin31_SPAdes_re-assembly_contigs.fa_assembly.RAST.CDS.2073_mRNA and bin31_SPAdes_re-assembly_contigs.fa_assembly.RAST.CDS.2073 | -
rxn05386_c0: 5-methyl-3-hydroxy-hexanoyl-ACP hydro-lyase | 5-methyl-3-hydroxy-hexanoyl-ACP <-> H2O + 5-methyl-trans-hex-2-enoyl-ACP | cytosol | 4.2.1.0 | bin31_SPAdes_re-assembly_contigs.fa_assembly.RAST.CDS.1541 and bin31_SPAdes_re-assembly_contigs.fa_assembly.RAST.CDS.1207 and bin31_SPAdes_re-assembly_contigs.fa_assembly.RAST.CDS.1207_mRNA | -
rxn05389_c0: 7-methyl-3-oxo-octanoyl-ACP:NADP+ oxidoreductase | NADPH + H+ + 7-methyl-3-oxo-octanoyl-ACP <-> NADP + 7-methyl-3-hydroxy-octanoyl-ACP | cytosol | 1.1.1.0 | bin31_SPAdes_re-assembly_contigs.fa_assembly.RAST.CDS.2073_mRNA and bin31_SPAdes_re-assembly_contigs.fa_assembly.RAST.CDS.2073 | -
rxn05390_c0: 7-methyl-3-hydroxy-octanoyl-ACP hydro-lyase | 7-methyl-3-hydroxy-octanoyl-ACP <-> H2O + 7-methyl-trans-oct-2-enoyl-ACP | cytosol | 4.2.1.0 | bin31_SPAdes_re-assembly_contigs.fa_assembly.RAST.CDS.1541 and bin31_SPAdes_re-assembly_contigs.fa_assembly.RAST.CDS.1207 and bin31_SPAdes_re-assembly_contigs.fa_assembly.RAST.CDS.1207_mRNA | -
rxn05735_c0: aldehyde dehydrogenase (aminoacetaldehyde, NAD) | H2O + NAD + Aminoacetaldehyde -> NADH + Glycine + 2 H+ | cytosol | - | bin31_SPAdes_re-assembly_contigs.fa_assembly.RAST.CDS.1493_mRNA and bin31_SPAdes_re-assembly_contigs.fa_assembly.RAST.CDS.1493 | -
rxn12643_c0: aminopeptidase | H2O + Ala-Leu -> L-Alanine + L-Leucine | cytosol | 3.4.13.18 | (bin31_SPAdes_re-assembly_contigs.fa_assembly.RAST.CDS.515_mRNA and bin31_SPAdes_re-assembly_contigs.fa_assembly.RAST.CDS.515) or bin31_SPAdes_re-assembly_contigs.fa_assembly.RAST.CDS.913 or bin31_SPAdes_re-assembly_contigs.fa_assembly.RAST.CDS.913 | -
rxn05251_c0: FACOAL170(anteiso) | ATP + CoA + fa12 -> PPi + AMP + fa12coa | cytosol | 6.2.1.3 | bin31_SPAdes_re-assembly_contigs.fa_assembly.RAST.CDS.55_mRNA and bin31_SPAdes_re-assembly_contigs.fa_assembly.RAST.CDS.55 and bin31_SPAdes_re-assembly_contigs.fa_assembly.RAST.CDS.294 and bin31_SPAdes_re-assembly_contigs.fa_assembly.RAST.CDS.1030_mRNA and bin31_SPAdes_re-assembly_contigs.fa_assembly.RAST.CDS.294_mRNA and bin31_SPAdes_re-assembly_contigs.fa_assembly.RAST.CDS.1682_mRNA and bin31_SPAdes_re-assembly_contigs.fa_assembly.RAST.CDS.1030 and bin31_SPAdes_re-assembly_contigs.fa_assembly.RAST.CDS.1682 | -
rxn05430_c0: 14-methyl-3-oxo-pentadecanoyl-ACP:NADP+ oxidoreductase | NADPH + H+ + 14-methyl-3-oxo-pentadecanoyl-ACP <-> NADP + 14-methyl-3-hydroxy-pentadecanoyl-ACP | cytosol | 1.1.1.0 | bin31_SPAdes_re-assembly_contigs.fa_assembly.RAST.CDS.2073_mRNA and bin31_SPAdes_re-assembly_contigs.fa_assembly.RAST.CDS.2073 | -